One subsystem of . (ModelSEED/MicrobiomeNotebooks), a genome-scale metabolic model of Hominimerdicola alba: 8 reactions and 11 genes.
The model file names no subsystems; reactions are grouped by the subsystem or pathway that their identifiers have in BiGG, VMH, KEGG or MetaCyc, so a group may be only a fragment of its pathway.

reaction | equation | compartment | EC | gene rule | PMID
(S)-methylmalonyl-CoA carboxy-lyase (propanoyl-CoA-forming) | H+ + D-methylmalonyl-CoA => CO2 + Propionyl-CoA | cytosol | 4.1.1.41, 4.1.1.94, 7.2.4.3 | OOIBGL_02030 and OOIBGL_10980 | -
propanoyl-CoA:phosphate propanoyltransferase | Phosphate + Propionyl-CoA <=> CoA + Propionyl phosphate | cytosol | 2.3.1.-, 2.3.1.222, 2.3.1.8 | OOIBGL_17910 | -
glycerone-phosphate phosphate-lyase (methylglyoxal-forming) | Glycerone-phosphate => Phosphate + 2-Oxopropanal | cytosol | 4.2.3.3 | OOIBGL_16540 | -
aldose reductase (methylglyoxal) | NADPH + H+ + 2-Oxopropanal <=> NADP + Acetol | cytosol | 1.1.1.- | OOIBGL_14645 | -
Propionyladenylate:CoA propionyltransferase | CoA + Propionyladenylate => AMP + H+ + Propionyl-CoA | cytosol | 6.2.1.1, 6.2.1.17 | OOIBGL_14425 | -
Propane-1,2-diol:NAD+ oxidoreductase | NAD + 1,2-Propanediol <=> NADH + H+ + L-Lactaldehyde | cytosol | 1.1.1.77 | OOIBGL_03635 | -
Propane-1,3-diol:NAD+ 1-oxidoreductase | NADH + H+ + Propanal <=> NAD + Optal | cytosol | 1.1.1.1, 1.1.1.202 | OOIBGL_04775 or OOIBGL_16420 or OOIBGL_16445 | -
2-oxobutanoate:ferredoxin 2-oxidoreductase (CoA-propanoylating) | CoA + 2-Oxobutyrate + 2 Oxidizedferredoxin => CO2 + H+ + Propionyl-CoA + 2 Reducedferredoxin | cytosol | 1.2.7.1, 1.2.7.2 | OOIBGL_17255 | -

Subsystem: Propanoate metabolism